wProt1_new (hongzhonglu/digital_cell_course): Transport (part 18 of 30)
Organism: Saccharomyces cerevisiae S288C
4660 reactions and 561 genes.
The model file names no subsystems; reactions are grouped by the subsystem or pathway that their identifiers have in BiGG, VMH, KEGG or MetaCyc, so a group may be only a fragment of its pathway.

2341. inositolphosphotransferase (PI (1-18:0, 2-18:1) MIPC-D (C24)) (No1) (r_3418No1)
   mannosylinositol phosphorylceramide D (C24) [Golgi apparatus] + 1-phosphatidyl-1D-myo-inositol (1-18:0, 2-18:1) [gm] + 2.81436e-07 prot_P38954 [cytosol] -> inositol phosphomannosylinositol phosphoceramide D (C24) [Golgi apparatus] + diglyceride (1-18:0, 2-18:1) [gm]
   Genes: IPT1

2342. inositolphosphotransferase (PI (1-18:0, 2-18:1) MIPC-D (C26)) (No1) (r_3426No1)
   mannosylinositol phosphorylceramide D (C26) [Golgi apparatus] + 1-phosphatidyl-1D-myo-inositol (1-18:0, 2-18:1) [gm] + 2.81436e-07 prot_P38954 [cytosol] -> inositol phosphomannosylinositol phosphoceramide D (C26) [Golgi apparatus] + diglyceride (1-18:0, 2-18:1) [gm]
   Genes: IPT1

2343. PI 3-P phosphatase (1-18:0, 2-18:1), ER membrane (No1) (r_3134No1)
   H2O [erm] + 1-phosphatidyl-1D-myo-inositol 3-phosphate (1-18:0, 2-18:1) [erm] + 3.33467e-07 prot_P32368 [cytosol] -> phosphate [erm] + 1-phosphatidyl-1D-myo-inositol (1-18:0, 2-18:1) [erm]
   Genes: SAC1

2344. sn-2-acyl-1-lysophosphatidylinositol (16:1) [endoplasmic reticulum membrane] SLIME rxn (r_4096)
   sn-2-acyl-1-lysophosphatidylinositol (16:1) [erm] -> 0.564567 sn-2-acyl-1-lysophosphatidylinositol backbone [erm] + 0.254413 C16:1 chain [cytosol]

2345. phosphatidylinositol 4-kinase (1-18:0, 2-16:1), nucleus (No1) (r_2846No1)
   ATP [nucleus] + 1-phosphatidyl-1D-myo-inositol (1-18:0, 2-16:1) [nucleus] + 0.000100281 prot_P39104 [cytosol] -> ADP [nucleus] + H+ [nucleus] + 1-phosphatidyl-1D-myo-inositol 4-phosphate (1-18:0, 2-16:1) [nucleus]
   Genes: PIK1

2346. PI 4-P 5-kinase (1-18:0, 2-16:1), nucleus (No1) (r_2862No1)
   ATP [nucleus] + 1-phosphatidyl-1D-myo-inositol 4-phosphate (1-18:0, 2-16:1) [nucleus] + 0.000155253 prot_P38994 [cytosol] -> ADP [nucleus] + H+ [nucleus] + 1-phosphatidyl-1D-myo-inositol 4,5-bisphosphate (1-18:0, 2-16:1) [nucleus]
   Genes: MSS4

2347. 1-phosphatidyl-1D-myo-inositol 4,5-bisphosphate (1-18:0, 2-16:1) transport, nucleus-cytoplasm (r_3634)
   1-phosphatidyl-1D-myo-inositol 4,5-bisphosphate (1-18:0, 2-16:1) [nucleus] -> 1-phosphatidyl-1D-myo-inositol 4,5-bisphosphate (1-18:0, 2-16:1) [cytosol]

2348. 1-phosphatidyl-1D-myo-inositol 4,5-bisphosphate (1-18:0, 2-16:1) transport, cell envelope-cytoplasm (reversible) (r_3618_REV)
   1-phosphatidyl-1D-myo-inositol 4,5-bisphosphate (1-18:0, 2-16:1) [cytosol] -> 1-phosphatidyl-1D-myo-inositol 4,5-bisphosphate (1-18:0, 2-16:1) [ce]

2349. 1-phosphatidyl-1D-myo-inositol 4,5-bisphosphate (1-18:0, 2-16:1) transport, cell envelope-cytoplasm (r_3618)
   1-phosphatidyl-1D-myo-inositol 4,5-bisphosphate (1-18:0, 2-16:1) [ce] -> 1-phosphatidyl-1D-myo-inositol 4,5-bisphosphate (1-18:0, 2-16:1) [cytosol]

2350. 1-phosphatidyl-1D-myo-inositol 4,5-bisphosphate (1-18:0, 2-16:1) transport, nucleus-cytoplasm (reversible) (r_3634_REV)
   1-phosphatidyl-1D-myo-inositol 4,5-bisphosphate (1-18:0, 2-16:1) [cytosol] -> 1-phosphatidyl-1D-myo-inositol 4,5-bisphosphate (1-18:0, 2-16:1) [nucleus]

2351. PI 4,5-P2 phospholipase C (1-18:0, 2-16:1), nucleus (No1) (r_3092No1)
   H2O [nucleus] + 1-phosphatidyl-1D-myo-inositol 4,5-bisphosphate (1-18:0, 2-16:1) [nucleus] + 3.20233e-07 prot_P32383 [cytosol] -> 1D-myo-inositol 1,4,5-trisphosphate [nucleus] + H+ [nucleus] + diglyceride (1-18:0, 2-16:1) [nucleus]
   Genes: PLC1

2352. 1-phosphatidyl-1D-myo-inositol 4,5-bisphosphate (1-18:0, 2-16:1) transport, cell envelope-ER membrane (r_3921)
   1-phosphatidyl-1D-myo-inositol 4,5-bisphosphate (1-18:0, 2-16:1) [ce] -> 1-phosphatidyl-1D-myo-inositol 4,5-bisphosphate (1-18:0, 2-16:1) [erm]

2353. 1-phosphatidyl-1D-myo-inositol 4,5-bisphosphate (1-18:0, 2-16:1) transport, cell envelope-ER membrane (reversible) (r_3921_REV)
   1-phosphatidyl-1D-myo-inositol 4,5-bisphosphate (1-18:0, 2-16:1) [erm] -> 1-phosphatidyl-1D-myo-inositol 4,5-bisphosphate (1-18:0, 2-16:1) [ce]

2354. PI 4,5-P2 phosphatase (1-18:0, 2-16:1), ER membrane (No1) (r_3210No1)
   H2O [erm] + 1-phosphatidyl-1D-myo-inositol 4,5-bisphosphate (1-18:0, 2-16:1) [erm] + 2.52525e-05 prot_Q08227 [cytosol] -> phosphate [erm] + 1-phosphatidyl-1D-myo-inositol 4-phosphate (1-18:0, 2-16:1) [erm]
   Genes: INP54

2355. 1-phosphatidyl-1D-myo-inositol 4-phosphate (1-18:0, 2-16:1) transport, cell envelope-ER membrane (reversible) (r_3913_REV)
   1-phosphatidyl-1D-myo-inositol 4-phosphate (1-18:0, 2-16:1) [erm] -> 1-phosphatidyl-1D-myo-inositol 4-phosphate (1-18:0, 2-16:1) [ce]

2356. 1-phosphatidyl-1D-myo-inositol 4-phosphate (1-18:0, 2-16:1) transport, cell envelope-cytoplasm (r_3626)
   1-phosphatidyl-1D-myo-inositol 4-phosphate (1-18:0, 2-16:1) [ce] -> 1-phosphatidyl-1D-myo-inositol 4-phosphate (1-18:0, 2-16:1) [cytosol]

2357. 1-phosphatidyl-1D-myo-inositol 4-phosphate (1-18:0, 2-16:1) transport, cell envelope-cytoplasm (reversible) (r_3626_REV)
   1-phosphatidyl-1D-myo-inositol 4-phosphate (1-18:0, 2-16:1) [cytosol] -> 1-phosphatidyl-1D-myo-inositol 4-phosphate (1-18:0, 2-16:1) [ce]

2358. 1-phosphatidyl-1D-myo-inositol 4-phosphate (1-18:0, 2-16:1) transport, cell envelope-ER membrane (r_3913)
   1-phosphatidyl-1D-myo-inositol 4-phosphate (1-18:0, 2-16:1) [ce] -> 1-phosphatidyl-1D-myo-inositol 4-phosphate (1-18:0, 2-16:1) [erm]

2359. PI 4-P phosphatase (1-18:0, 2-16:1), ER membrane (No1) (r_3162No1)
   H2O [erm] + 1-phosphatidyl-1D-myo-inositol 4-phosphate (1-18:0, 2-16:1) [erm] + 3.33467e-07 prot_P32368 [cytosol] -> phosphate [erm] + 1-phosphatidyl-1D-myo-inositol (1-18:0, 2-16:1) [erm]
   Genes: SAC1

2360. PI 4-P 5-kinase (1-18:0, 2-16:1), cell envelope (No1) (r_2870No1)
   ATP [ce] + 1-phosphatidyl-1D-myo-inositol 4-phosphate (1-18:0, 2-16:1) [ce] + 0.000155253 prot_P38994 [cytosol] -> H+ [ce] + ADP [ce] + 1-phosphatidyl-1D-myo-inositol 4,5-bisphosphate (1-18:0, 2-16:1) [ce]
   Genes: MSS4

2361. PI phospholipase B (1-18:0, 2-16:1), cell envelope (No1) (r_3072No1)
   1-phosphatidyl-1D-myo-inositol (1-18:0, 2-16:1) [ce] + H2O [ce] + 2.61684e-07 prot_Q08108 [cytosol] -> H+ [ce] + palmitoleate [ce] + 1-acylglycerophosphoinositol (18:0) [ce]
   Genes: PLB3

2362. phosphatidylinositol 4-kinase (1-18:0, 2-16:1), vacuolar membrane (No1) (r_2830No1)
   ATP [vm] + 1-phosphatidyl-1D-myo-inositol (1-18:0, 2-16:1) [vm] + 0.000100281 prot_P42951 [cytosol] -> H+ [vm] + ADP [vm] + 1-phosphatidyl-1D-myo-inositol 4-phosphate (1-18:0, 2-16:1) [vm]
   Genes: LSB6

2363. phosphatidylinositol 3-kinase (1-18:0, 2-16:1), vacuolar membrane (No1) (r_2854No1)
   ATP [vm] + 1-phosphatidyl-1D-myo-inositol (1-18:0, 2-16:1) [vm] + 1.73611 prot_P22219 [cytosol] + 1.73611 prot_P22543 [cytosol] -> H+ [vm] + ADP [vm] + 1-phosphatidyl-1D-myo-inositol 3-phosphate (1-18:0, 2-16:1) [vm]
   Genes: VPS15 and VPS34

2364. 1-phosphatidyl-1D-myo-inositol 3-phosphate (1-18:0, 2-16:1) transport, vacuolar membrane-ER membrane (r_3863)
   1-phosphatidyl-1D-myo-inositol 3-phosphate (1-18:0, 2-16:1) [vm] -> 1-phosphatidyl-1D-myo-inositol 3-phosphate (1-18:0, 2-16:1) [erm]

2365. 1-phosphatidyl-1D-myo-inositol 3-phosphate (1-18:0, 2-16:1) transport, vacuolar membrane-ER membrane (reversible) (r_3863_REV)
   1-phosphatidyl-1D-myo-inositol 3-phosphate (1-18:0, 2-16:1) [erm] -> 1-phosphatidyl-1D-myo-inositol 3-phosphate (1-18:0, 2-16:1) [vm]

2366. 1-phosphatidyl-1D-myo-inositol 3-phosphate (1-18:0, 2-16:1) transport, vacuolar membrane-Golgi membrane (r_3943)
   1-phosphatidyl-1D-myo-inositol 3-phosphate (1-18:0, 2-16:1) [vm] -> 1-phosphatidyl-1D-myo-inositol 3-phosphate (1-18:0, 2-16:1) [gm]

2367. 1-phosphatidyl-1D-myo-inositol 3-phosphate (1-18:0, 2-16:1) transport, vacuolar membrane-Golgi membrane (reversible) (r_3943_REV)
   1-phosphatidyl-1D-myo-inositol 3-phosphate (1-18:0, 2-16:1) [gm] -> 1-phosphatidyl-1D-myo-inositol 3-phosphate (1-18:0, 2-16:1) [vm]

2368. PI 3-P 5-kinase (1-18:0, 2-16:1), vacuolar membrane (No1) (r_2878No1)
   ATP [vm] + 1-phosphatidyl-1D-myo-inositol 3-phosphate (1-18:0, 2-16:1) [vm] + 4.9781e-06 prot_P34756 [cytosol] -> H+ [vm] + ADP [vm] + 1-phosphatidyl-1D-myo-inositol 3,5-bisphosphate (1-18:0, 2-16:1) [vm]
   Genes: FAB1

2369. 1-phosphatidyl-1D-myo-inositol 3,5-bisphosphate (1-18:0, 2-16:1) transport, vacuolar membrane-cytoplasm (r_3656)
   1-phosphatidyl-1D-myo-inositol 3,5-bisphosphate (1-18:0, 2-16:1) [vm] -> 1-phosphatidyl-1D-myo-inositol 3,5-bisphosphate (1-18:0, 2-16:1) [cytosol]

2370. 1-phosphatidyl-1D-myo-inositol 3,5-bisphosphate (1-18:0, 2-16:1) transport, vacuolar membrane-cytoplasm (reversible) (r_3656_REV)
   1-phosphatidyl-1D-myo-inositol 3,5-bisphosphate (1-18:0, 2-16:1) [cytosol] -> 1-phosphatidyl-1D-myo-inositol 3,5-bisphosphate (1-18:0, 2-16:1) [vm]

2371. 1-phosphatidyl-1D-myo-inositol 3,5-bisphosphate (1-18:0, 2-16:1) transport, vacuolar membrane-cell envelope (r_3951)
   1-phosphatidyl-1D-myo-inositol 3,5-bisphosphate (1-18:0, 2-16:1) [vm] -> 1-phosphatidyl-1D-myo-inositol 3,5-bisphosphate (1-18:0, 2-16:1) [ce]

2372. 1-phosphatidyl-1D-myo-inositol 3,5-bisphosphate (1-18:0, 2-16:1) transport, vacuolar membrane-cell envelope (reversible) (r_3951_REV)
   1-phosphatidyl-1D-myo-inositol 3,5-bisphosphate (1-18:0, 2-16:1) [ce] -> 1-phosphatidyl-1D-myo-inositol 3,5-bisphosphate (1-18:0, 2-16:1) [vm]

2373. PI 3,5-P2 phosphatase (1-18:0, 2-16:1), vacuolar membrane (No1) (r_3218No1)
   H2O [vm] + 1-phosphatidyl-1D-myo-inositol 3,5-bisphosphate (1-18:0, 2-16:1) [vm] + 3.33467e-07 prot_Q06708 [cytosol] + 3.33467e-07 prot_P42837 [cytosol] -> phosphate [vm] + 1-phosphatidyl-1D-myo-inositol 3-phosphate (1-18:0, 2-16:1) [vm]
   Genes: VAC14 and FIG4

2374. PI 3-P phosphatase (1-18:0, 2-16:1), Golgi membrane (No1) (r_3138No1)
   H2O [gm] + 1-phosphatidyl-1D-myo-inositol 3-phosphate (1-18:0, 2-16:1) [gm] + 3.33467e-07 prot_P32368 [cytosol] -> phosphate [gm] + 1-phosphatidyl-1D-myo-inositol (1-18:0, 2-16:1) [gm]
   Genes: SAC1

2375. phosphatidylinositol 4-kinase (1-18:0, 2-16:1), Golgi membrane (No1) (r_2838No1)
   ATP [gm] + 1-phosphatidyl-1D-myo-inositol (1-18:0, 2-16:1) [gm] + 0.000100281 prot_Q06389 [cytosol] + 0.000100281 prot_P39104 [cytosol] -> H+ [gm] + ADP [gm] + 1-phosphatidyl-1D-myo-inositol 4-phosphate (1-18:0, 2-16:1) [gm]
   Genes: FRQ1 and PIK1

2376. PI 4-P phosphatase (1-18:0, 2-16:1), Golgi membrane (No1) (r_3170No1)
   H2O [gm] + 1-phosphatidyl-1D-myo-inositol 4-phosphate (1-18:0, 2-16:1) [gm] + 3.33467e-07 prot_P32368 [cytosol] -> phosphate [gm] + 1-phosphatidyl-1D-myo-inositol (1-18:0, 2-16:1) [gm]
   Genes: SAC1

2377. inositolphosphotransferase (PI (1-18:0, 2-16:1) MIPC-A (C24)) (No1) (r_3350No1)
   mannosylinositol phosphorylceramide A (C24) [Golgi apparatus] + 1-phosphatidyl-1D-myo-inositol (1-18:0, 2-16:1) [gm] + 2.81436e-07 prot_P38954 [cytosol] -> inositol phosphomannosylinositol phosphoceramide A (C24) [Golgi apparatus] + diglyceride (1-18:0, 2-16:1) [gm]
   Genes: IPT1

2378. inositolphosphotransferase (PI (1-18:0, 2-16:1) MIPC-A (C26)) (No1) (r_3358No1)
   mannosylinositol phosphorylceramide A (C26) [Golgi apparatus] + 1-phosphatidyl-1D-myo-inositol (1-18:0, 2-16:1) [gm] + 2.81436e-07 prot_P38954 [cytosol] -> inositol phosphomannosylinositol phosphoceramide A (C26) [Golgi apparatus] + diglyceride (1-18:0, 2-16:1) [gm]
   Genes: IPT1

2379. inositolphosphotransferase (PI (1-18:0, 2-16:1) MIPC-B' (C24)) (No1) (r_3366No1)
   mannosylinositol phosphorylceramide B' (C24) [Golgi apparatus] + 1-phosphatidyl-1D-myo-inositol (1-18:0, 2-16:1) [gm] + 2.81436e-07 prot_P38954 [cytosol] -> inositol phosphomannosylinositol phosphoceramide B' (C24) [Golgi apparatus] + diglyceride (1-18:0, 2-16:1) [gm]
   Genes: IPT1

2380. inositolphosphotransferase (PI (1-18:0, 2-16:1) MIPC-B' (C26)) (No1) (r_3374No1)
   mannosylinositol phosphorylceramide B' (C26) [Golgi apparatus] + 1-phosphatidyl-1D-myo-inositol (1-18:0, 2-16:1) [gm] + 2.81436e-07 prot_P38954 [cytosol] -> inositol phosphomannosylinositol phosphoceramide B' (C26) [Golgi apparatus] + diglyceride (1-18:0, 2-16:1) [gm]
   Genes: IPT1

2381. inositolphosphotransferase (PI (1-18:0, 2-16:1) MIPC-B (C24)) (No1) (r_3382No1)
   mannosylinositol phosphorylceramide B (C24) [Golgi apparatus] + 1-phosphatidyl-1D-myo-inositol (1-18:0, 2-16:1) [gm] + 2.81436e-07 prot_P38954 [cytosol] -> inositol phosphomannosylinositol phosphoceramide B (C24) [Golgi apparatus] + diglyceride (1-18:0, 2-16:1) [gm]
   Genes: IPT1

2382. inositolphosphotransferase (PI (1-18:0, 2-16:1) MIPC-B (C26)) (No1) (r_3390No1)
   mannosylinositol phosphorylceramide B (C26) [Golgi apparatus] + 1-phosphatidyl-1D-myo-inositol (1-18:0, 2-16:1) [gm] + 2.81436e-07 prot_P38954 [cytosol] -> inositol phosphomannosylinositol phosphoceramide B (C26) [Golgi apparatus] + diglyceride (1-18:0, 2-16:1) [gm]
   Genes: IPT1

2383. inositolphosphotransferase (PI (1-18:0, 2-16:1) MIPC-C (C24)) (No1) (r_3398No1)
   mannosylinositol phosphorylceramide C (C24) [Golgi apparatus] + 1-phosphatidyl-1D-myo-inositol (1-18:0, 2-16:1) [gm] + 2.81436e-07 prot_P38954 [cytosol] -> inositol phosphomannosylinositol phosphoceramide C (C24) [Golgi apparatus] + diglyceride (1-18:0, 2-16:1) [gm]
   Genes: IPT1

2384. inositolphosphotransferase (PI (1-18:0, 2-16:1) MIPC-C (C26)) (No1) (r_3406No1)
   mannosylinositol phosphorylceramide C (C26) [Golgi apparatus] + 1-phosphatidyl-1D-myo-inositol (1-18:0, 2-16:1) [gm] + 2.81436e-07 prot_P38954 [cytosol] -> inositol phosphomannosylinositol phosphoceramide C (C26) [Golgi apparatus] + diglyceride (1-18:0, 2-16:1) [gm]
   Genes: IPT1

2385. inositolphosphotransferase (PI (1-18:0, 2-16:1) MIPC-D (C24)) (No1) (r_3414No1)
   mannosylinositol phosphorylceramide D (C24) [Golgi apparatus] + 1-phosphatidyl-1D-myo-inositol (1-18:0, 2-16:1) [gm] + 2.81436e-07 prot_P38954 [cytosol] -> inositol phosphomannosylinositol phosphoceramide D (C24) [Golgi apparatus] + diglyceride (1-18:0, 2-16:1) [gm]
   Genes: IPT1

2386. inositolphosphotransferase (PI (1-18:0, 2-16:1) MIPC-D (C26)) (No1) (r_3422No1)
   mannosylinositol phosphorylceramide D (C26) [Golgi apparatus] + 1-phosphatidyl-1D-myo-inositol (1-18:0, 2-16:1) [gm] + 2.81436e-07 prot_P38954 [cytosol] -> inositol phosphomannosylinositol phosphoceramide D (C26) [Golgi apparatus] + diglyceride (1-18:0, 2-16:1) [gm]
   Genes: IPT1

2387. PI 3-P phosphatase (1-18:0, 2-16:1), ER membrane (No1) (r_3130No1)
   H2O [erm] + 1-phosphatidyl-1D-myo-inositol 3-phosphate (1-18:0, 2-16:1) [erm] + 3.33467e-07 prot_P32368 [cytosol] -> phosphate [erm] + 1-phosphatidyl-1D-myo-inositol (1-18:0, 2-16:1) [erm]
   Genes: SAC1

2388. CDP-diacylglycerol synthase (1-18:0, 2-16:1), ER membrane (reversible) (No1) (r_2434_REVNo1)
   diphosphate [erm] + CDP-diacylglycerol (1-18:0, 2-16:1) [erm] + 3.1141e-05 prot_P38221 [cytosol] -> H+ [erm] + phosphatidate (1-18:0, 2-16:1) [erm] + CTP [erm]
   Genes: CDS1

2389. CDP-diacylglycerol synthase (1-16:0, 2-16:1), ER membrane (No1) (r_2432No1)
   H+ [erm] + phosphatidate (1-16:0, 2-16:1) [erm] + CTP [erm] + 3.1141e-05 prot_P38221 [cytosol] -> diphosphate [erm] + CDP-diacylglycerol (1-16:0, 2-16:1) [erm]
   Genes: CDS1

2390. CDP-diacylglycerol synthase (1-16:0, 2-16:1), ER membrane (reversible) (No1) (r_2432_REVNo1)
   diphosphate [erm] + CDP-diacylglycerol (1-16:0, 2-16:1) [erm] + 3.1141e-05 prot_P38221 [cytosol] -> H+ [erm] + phosphatidate (1-16:0, 2-16:1) [erm] + CTP [erm]
   Genes: CDS1

2391. CDP-diacylglycerol synthase (1-16:1, 2-16:1), ER membrane (No1) (r_2433No1)
   H+ [erm] + phosphatidate (1-16:1, 2-16:1) [erm] + CTP [erm] + 3.1141e-05 prot_P38221 [cytosol] -> diphosphate [erm] + CDP-diacylglycerol (1-16:1, 2-16:1) [erm]
   Genes: CDS1

2392. PI synthase (1-16:1, 2-16:1), ER membrane (No1) (r_2455No1)
   CDP-diacylglycerol (1-16:1, 2-16:1) [erm] + myo-inositol [erm] + 0.000612745 prot_P06197 [cytosol] -> H+ [erm] + CMP [erm] + 1-phosphatidyl-1D-myo-inositol (1-16:1, 2-16:1) [erm]
   Genes: PIS1

2393. 1-phosphatidyl-1D-myo-inositol (1-16:1, 2-16:1) transport, ER membrane-Golgi membrane (r_3806)
   1-phosphatidyl-1D-myo-inositol (1-16:1, 2-16:1) [erm] -> 1-phosphatidyl-1D-myo-inositol (1-16:1, 2-16:1) [gm]

2394. 1-phosphatidyl-1D-myo-inositol (1-16:1, 2-16:1) transport, ER membrane-Golgi membrane (reversible) (r_3806_REV)
   1-phosphatidyl-1D-myo-inositol (1-16:1, 2-16:1) [gm] -> 1-phosphatidyl-1D-myo-inositol (1-16:1, 2-16:1) [erm]

2395. 1-phosphatidyl-1D-myo-inositol (1-16:1, 2-16:1) transport, ER membrane-vacuolar membrane (r_3838)
   1-phosphatidyl-1D-myo-inositol (1-16:1, 2-16:1) [erm] -> 1-phosphatidyl-1D-myo-inositol (1-16:1, 2-16:1) [vm]

2396. 1-phosphatidyl-1D-myo-inositol (1-16:1, 2-16:1) transport, ER membrane-vacuolar membrane (reversible) (r_3838_REV)
   1-phosphatidyl-1D-myo-inositol (1-16:1, 2-16:1) [vm] -> 1-phosphatidyl-1D-myo-inositol (1-16:1, 2-16:1) [erm]

2397. 1-phosphatidyl-1D-myo-inositol (1-16:1, 2-16:1) transport, ER membrane-cell envelope (r_3870)
   1-phosphatidyl-1D-myo-inositol (1-16:1, 2-16:1) [erm] -> 1-phosphatidyl-1D-myo-inositol (1-16:1, 2-16:1) [ce]

2398. 1-phosphatidyl-1D-myo-inositol (1-16:1, 2-16:1) transport, ER membrane-cell envelope (reversible) (r_3870_REV)
   1-phosphatidyl-1D-myo-inositol (1-16:1, 2-16:1) [ce] -> 1-phosphatidyl-1D-myo-inositol (1-16:1, 2-16:1) [erm]

2399. 1-phosphatidyl-1D-myo-inositol (1-16:1, 2-16:1) transport, ER membrane-nucleus (r_3930)
   1-phosphatidyl-1D-myo-inositol (1-16:1, 2-16:1) [erm] -> 1-phosphatidyl-1D-myo-inositol (1-16:1, 2-16:1) [nucleus]

2400. 1-phosphatidyl-1D-myo-inositol (1-16:1, 2-16:1) transport, ER membrane-nucleus (reversible) (r_3930_REV)
   1-phosphatidyl-1D-myo-inositol (1-16:1, 2-16:1) [nucleus] -> 1-phosphatidyl-1D-myo-inositol (1-16:1, 2-16:1) [erm]

2401. 1-phosphatidyl-1D-myo-inositol (1-16:1, 2-16:1) transport, cytoplasm-ER membrane (reversible) (r_3563_REV)
   1-phosphatidyl-1D-myo-inositol (1-16:1, 2-16:1) [erm] -> 1-phosphatidyl-1D-myo-inositol (1-16:1, 2-16:1) [cytosol]

2402. 1-phosphatidyl-1D-myo-inositol (1-16:1, 2-16:1) transport, cytoplasm-ER membrane (r_3563)
   1-phosphatidyl-1D-myo-inositol (1-16:1, 2-16:1) [cytosol] -> 1-phosphatidyl-1D-myo-inositol (1-16:1, 2-16:1) [erm]

2403. phosphatidylinositol 4-kinase (1-16:1, 2-16:1), nucleus (No1) (r_2845No1)
   ATP [nucleus] + 1-phosphatidyl-1D-myo-inositol (1-16:1, 2-16:1) [nucleus] + 0.000100281 prot_P39104 [cytosol] -> ADP [nucleus] + H+ [nucleus] + 1-phosphatidyl-1D-myo-inositol 4-phosphate (1-16:1, 2-16:1) [nucleus]
   Genes: PIK1

2404. PI 4-P 5-kinase (1-16:1, 2-16:1), nucleus (No1) (r_2861No1)
   ATP [nucleus] + 1-phosphatidyl-1D-myo-inositol 4-phosphate (1-16:1, 2-16:1) [nucleus] + 0.000155253 prot_P38994 [cytosol] -> ADP [nucleus] + H+ [nucleus] + 1-phosphatidyl-1D-myo-inositol 4,5-bisphosphate (1-16:1, 2-16:1) [nucleus]
   Genes: MSS4

2405. 1-phosphatidyl-1D-myo-inositol 4,5-bisphosphate (1-16:1, 2-16:1) transport, nucleus-cytoplasm (r_3633)
   1-phosphatidyl-1D-myo-inositol 4,5-bisphosphate (1-16:1, 2-16:1) [nucleus] -> 1-phosphatidyl-1D-myo-inositol 4,5-bisphosphate (1-16:1, 2-16:1) [cytosol]

2406. 1-phosphatidyl-1D-myo-inositol 4,5-bisphosphate (1-16:1, 2-16:1) transport, cell envelope-cytoplasm (reversible) (r_3617_REV)
   1-phosphatidyl-1D-myo-inositol 4,5-bisphosphate (1-16:1, 2-16:1) [cytosol] -> 1-phosphatidyl-1D-myo-inositol 4,5-bisphosphate (1-16:1, 2-16:1) [ce]

2407. 1-phosphatidyl-1D-myo-inositol 4,5-bisphosphate (1-16:1, 2-16:1) transport, cell envelope-cytoplasm (r_3617)
   1-phosphatidyl-1D-myo-inositol 4,5-bisphosphate (1-16:1, 2-16:1) [ce] -> 1-phosphatidyl-1D-myo-inositol 4,5-bisphosphate (1-16:1, 2-16:1) [cytosol]

2408. 1-phosphatidyl-1D-myo-inositol 4,5-bisphosphate (1-16:1, 2-16:1) transport, nucleus-cytoplasm (reversible) (r_3633_REV)
   1-phosphatidyl-1D-myo-inositol 4,5-bisphosphate (1-16:1, 2-16:1) [cytosol] -> 1-phosphatidyl-1D-myo-inositol 4,5-bisphosphate (1-16:1, 2-16:1) [nucleus]

2409. PI 4,5-P2 phospholipase C (1-16:1, 2-16:1), nucleus (No1) (r_3091No1)
   H2O [nucleus] + 1-phosphatidyl-1D-myo-inositol 4,5-bisphosphate (1-16:1, 2-16:1) [nucleus] + 3.20233e-07 prot_P32383 [cytosol] -> 1D-myo-inositol 1,4,5-trisphosphate [nucleus] + H+ [nucleus] + diglyceride (1-16:1, 2-16:1) [nucleus]
   Genes: PLC1

2410. 1-phosphatidyl-1D-myo-inositol 4,5-bisphosphate (1-16:1, 2-16:1) transport, cell envelope-ER membrane (r_3920)
   1-phosphatidyl-1D-myo-inositol 4,5-bisphosphate (1-16:1, 2-16:1) [ce] -> 1-phosphatidyl-1D-myo-inositol 4,5-bisphosphate (1-16:1, 2-16:1) [erm]

2411. 1-phosphatidyl-1D-myo-inositol 4,5-bisphosphate (1-16:1, 2-16:1) transport, cell envelope-ER membrane (reversible) (r_3920_REV)
   1-phosphatidyl-1D-myo-inositol 4,5-bisphosphate (1-16:1, 2-16:1) [erm] -> 1-phosphatidyl-1D-myo-inositol 4,5-bisphosphate (1-16:1, 2-16:1) [ce]

2412. PI 4,5-P2 phosphatase (1-16:1, 2-16:1), ER membrane (No1) (r_3209No1)
   H2O [erm] + 1-phosphatidyl-1D-myo-inositol 4,5-bisphosphate (1-16:1, 2-16:1) [erm] + 2.52525e-05 prot_Q08227 [cytosol] -> phosphate [erm] + 1-phosphatidyl-1D-myo-inositol 4-phosphate (1-16:1, 2-16:1) [erm]
   Genes: INP54

2413. 1-phosphatidyl-1D-myo-inositol 4-phosphate (1-16:1, 2-16:1) transport, cell envelope-ER membrane (reversible) (r_3912_REV)
   1-phosphatidyl-1D-myo-inositol 4-phosphate (1-16:1, 2-16:1) [erm] -> 1-phosphatidyl-1D-myo-inositol 4-phosphate (1-16:1, 2-16:1) [ce]

2414. 1-phosphatidyl-1D-myo-inositol 4-phosphate (1-16:1, 2-16:1) transport, cell envelope-cytoplasm (r_3625)
   1-phosphatidyl-1D-myo-inositol 4-phosphate (1-16:1, 2-16:1) [ce] -> 1-phosphatidyl-1D-myo-inositol 4-phosphate (1-16:1, 2-16:1) [cytosol]

2415. 1-phosphatidyl-1D-myo-inositol 4-phosphate (1-16:1, 2-16:1) transport, cell envelope-cytoplasm (reversible) (r_3625_REV)
   1-phosphatidyl-1D-myo-inositol 4-phosphate (1-16:1, 2-16:1) [cytosol] -> 1-phosphatidyl-1D-myo-inositol 4-phosphate (1-16:1, 2-16:1) [ce]

2416. 1-phosphatidyl-1D-myo-inositol 4-phosphate (1-16:1, 2-16:1) transport, cell envelope-ER membrane (r_3912)
   1-phosphatidyl-1D-myo-inositol 4-phosphate (1-16:1, 2-16:1) [ce] -> 1-phosphatidyl-1D-myo-inositol 4-phosphate (1-16:1, 2-16:1) [erm]

2417. PI 4-P phosphatase (1-16:1, 2-16:1), ER membrane (No1) (r_3161No1)
   H2O [erm] + 1-phosphatidyl-1D-myo-inositol 4-phosphate (1-16:1, 2-16:1) [erm] + 3.33467e-07 prot_P32368 [cytosol] -> phosphate [erm] + 1-phosphatidyl-1D-myo-inositol (1-16:1, 2-16:1) [erm]
   Genes: SAC1

2418. PI 4-P 5-kinase (1-16:1, 2-16:1), cell envelope (No1) (r_2869No1)
   ATP [ce] + 1-phosphatidyl-1D-myo-inositol 4-phosphate (1-16:1, 2-16:1) [ce] + 0.000155253 prot_P38994 [cytosol] -> H+ [ce] + ADP [ce] + 1-phosphatidyl-1D-myo-inositol 4,5-bisphosphate (1-16:1, 2-16:1) [ce]
   Genes: MSS4

2419. PI phospholipase B (1-16:1, 2-16:1), cell envelope (No1) (r_3071No1)
   1-phosphatidyl-1D-myo-inositol (1-16:1, 2-16:1) [ce] + H2O [ce] + 2.61684e-07 prot_Q08108 [cytosol] -> H+ [ce] + palmitoleate [ce] + 1-acylglycerophosphoinositol (16:1) [ce]
   Genes: PLB3

2420. LPI phospholipase B (16:1), cell envelope (No1) (r_3079No1)
   H2O [ce] + 1-acylglycerophosphoinositol (16:1) [ce] + 2.61684e-07 prot_Q08108 [cytosol] -> H+ [ce] + palmitoleate [ce] + 1-(sn-glycero-3-phospho)-1D-myo-inositol [ce]
   Genes: PLB3

2421. phosphatidylinositol 4-kinase (1-16:1, 2-16:1), vacuolar membrane (No1) (r_2829No1)
   ATP [vm] + 1-phosphatidyl-1D-myo-inositol (1-16:1, 2-16:1) [vm] + 0.000100281 prot_P42951 [cytosol] -> H+ [vm] + ADP [vm] + 1-phosphatidyl-1D-myo-inositol 4-phosphate (1-16:1, 2-16:1) [vm]
   Genes: LSB6

2422. phosphatidylinositol 3-kinase (1-16:1, 2-16:1), vacuolar membrane (No1) (r_2853No1)
   ATP [vm] + 1-phosphatidyl-1D-myo-inositol (1-16:1, 2-16:1) [vm] + 1.73611 prot_P22219 [cytosol] + 1.73611 prot_P22543 [cytosol] -> H+ [vm] + ADP [vm] + 1-phosphatidyl-1D-myo-inositol 3-phosphate (1-16:1, 2-16:1) [vm]
   Genes: VPS15 and VPS34

2423. 1-phosphatidyl-1D-myo-inositol 3-phosphate (1-16:1, 2-16:1) transport, vacuolar membrane-ER membrane (r_3862)
   1-phosphatidyl-1D-myo-inositol 3-phosphate (1-16:1, 2-16:1) [vm] -> 1-phosphatidyl-1D-myo-inositol 3-phosphate (1-16:1, 2-16:1) [erm]

2424. 1-phosphatidyl-1D-myo-inositol 3-phosphate (1-16:1, 2-16:1) transport, vacuolar membrane-ER membrane (reversible) (r_3862_REV)
   1-phosphatidyl-1D-myo-inositol 3-phosphate (1-16:1, 2-16:1) [erm] -> 1-phosphatidyl-1D-myo-inositol 3-phosphate (1-16:1, 2-16:1) [vm]

2425. 1-phosphatidyl-1D-myo-inositol 3-phosphate (1-16:1, 2-16:1) transport, vacuolar membrane-Golgi membrane (r_3942)
   1-phosphatidyl-1D-myo-inositol 3-phosphate (1-16:1, 2-16:1) [vm] -> 1-phosphatidyl-1D-myo-inositol 3-phosphate (1-16:1, 2-16:1) [gm]

2426. 1-phosphatidyl-1D-myo-inositol 3-phosphate (1-16:1, 2-16:1) transport, vacuolar membrane-Golgi membrane (reversible) (r_3942_REV)
   1-phosphatidyl-1D-myo-inositol 3-phosphate (1-16:1, 2-16:1) [gm] -> 1-phosphatidyl-1D-myo-inositol 3-phosphate (1-16:1, 2-16:1) [vm]

2427. PI 3-P 5-kinase (1-16:1, 2-16:1), vacuolar membrane (No1) (r_2877No1)
   ATP [vm] + 1-phosphatidyl-1D-myo-inositol 3-phosphate (1-16:1, 2-16:1) [vm] + 4.9781e-06 prot_P34756 [cytosol] -> H+ [vm] + ADP [vm] + 1-phosphatidyl-1D-myo-inositol 3,5-bisphosphate (1-16:1, 2-16:1) [vm]
   Genes: FAB1

2428. 1-phosphatidyl-1D-myo-inositol 3,5-bisphosphate (1-16:1, 2-16:1) transport, vacuolar membrane-cytoplasm (r_3655)
   1-phosphatidyl-1D-myo-inositol 3,5-bisphosphate (1-16:1, 2-16:1) [vm] -> 1-phosphatidyl-1D-myo-inositol 3,5-bisphosphate (1-16:1, 2-16:1) [cytosol]

2429. 1-phosphatidyl-1D-myo-inositol 3,5-bisphosphate (1-16:1, 2-16:1) transport, vacuolar membrane-cytoplasm (reversible) (r_3655_REV)
   1-phosphatidyl-1D-myo-inositol 3,5-bisphosphate (1-16:1, 2-16:1) [cytosol] -> 1-phosphatidyl-1D-myo-inositol 3,5-bisphosphate (1-16:1, 2-16:1) [vm]

2430. 1-phosphatidyl-1D-myo-inositol 3,5-bisphosphate (1-16:1, 2-16:1) transport, vacuolar membrane-cell envelope (r_3950)
   1-phosphatidyl-1D-myo-inositol 3,5-bisphosphate (1-16:1, 2-16:1) [vm] -> 1-phosphatidyl-1D-myo-inositol 3,5-bisphosphate (1-16:1, 2-16:1) [ce]

2431. 1-phosphatidyl-1D-myo-inositol 3,5-bisphosphate (1-16:1, 2-16:1) transport, vacuolar membrane-cell envelope (reversible) (r_3950_REV)
   1-phosphatidyl-1D-myo-inositol 3,5-bisphosphate (1-16:1, 2-16:1) [ce] -> 1-phosphatidyl-1D-myo-inositol 3,5-bisphosphate (1-16:1, 2-16:1) [vm]

2432. PI 3,5-P2 phosphatase (1-16:1, 2-16:1), vacuolar membrane (No1) (r_3217No1)
   H2O [vm] + 1-phosphatidyl-1D-myo-inositol 3,5-bisphosphate (1-16:1, 2-16:1) [vm] + 3.33467e-07 prot_Q06708 [cytosol] + 3.33467e-07 prot_P42837 [cytosol] -> phosphate [vm] + 1-phosphatidyl-1D-myo-inositol 3-phosphate (1-16:1, 2-16:1) [vm]
   Genes: VAC14 and FIG4

2433. PI 3-P phosphatase (1-16:1, 2-16:1), Golgi membrane (No1) (r_3137No1)
   H2O [gm] + 1-phosphatidyl-1D-myo-inositol 3-phosphate (1-16:1, 2-16:1) [gm] + 3.33467e-07 prot_P32368 [cytosol] -> phosphate [gm] + 1-phosphatidyl-1D-myo-inositol (1-16:1, 2-16:1) [gm]
   Genes: SAC1

2434. phosphatidylinositol 4-kinase (1-16:1, 2-16:1), Golgi membrane (No1) (r_2837No1)
   ATP [gm] + 1-phosphatidyl-1D-myo-inositol (1-16:1, 2-16:1) [gm] + 0.000100281 prot_Q06389 [cytosol] + 0.000100281 prot_P39104 [cytosol] -> H+ [gm] + ADP [gm] + 1-phosphatidyl-1D-myo-inositol 4-phosphate (1-16:1, 2-16:1) [gm]
   Genes: FRQ1 and PIK1

2435. PI 4-P phosphatase (1-16:1, 2-16:1), Golgi membrane (No1) (r_3169No1)
   H2O [gm] + 1-phosphatidyl-1D-myo-inositol 4-phosphate (1-16:1, 2-16:1) [gm] + 3.33467e-07 prot_P32368 [cytosol] -> phosphate [gm] + 1-phosphatidyl-1D-myo-inositol (1-16:1, 2-16:1) [gm]
   Genes: SAC1

2436. inositolphosphotransferase (PI (1-16:1, 2-16:1) MIPC-A (C24)) (No1) (r_3349No1)
   mannosylinositol phosphorylceramide A (C24) [Golgi apparatus] + 1-phosphatidyl-1D-myo-inositol (1-16:1, 2-16:1) [gm] + 2.81436e-07 prot_P38954 [cytosol] -> inositol phosphomannosylinositol phosphoceramide A (C24) [Golgi apparatus] + diglyceride (1-16:1, 2-16:1) [gm]
   Genes: IPT1

2437. inositolphosphotransferase (PI (1-16:1, 2-16:1) MIPC-A (C26)) (No1) (r_3357No1)
   mannosylinositol phosphorylceramide A (C26) [Golgi apparatus] + 1-phosphatidyl-1D-myo-inositol (1-16:1, 2-16:1) [gm] + 2.81436e-07 prot_P38954 [cytosol] -> inositol phosphomannosylinositol phosphoceramide A (C26) [Golgi apparatus] + diglyceride (1-16:1, 2-16:1) [gm]
   Genes: IPT1

2438. inositolphosphotransferase (PI (1-16:1, 2-16:1) MIPC-B' (C24)) (No1) (r_3365No1)
   mannosylinositol phosphorylceramide B' (C24) [Golgi apparatus] + 1-phosphatidyl-1D-myo-inositol (1-16:1, 2-16:1) [gm] + 2.81436e-07 prot_P38954 [cytosol] -> inositol phosphomannosylinositol phosphoceramide B' (C24) [Golgi apparatus] + diglyceride (1-16:1, 2-16:1) [gm]
   Genes: IPT1

2439. inositolphosphotransferase (PI (1-16:1, 2-16:1) MIPC-B' (C26)) (No1) (r_3373No1)
   mannosylinositol phosphorylceramide B' (C26) [Golgi apparatus] + 1-phosphatidyl-1D-myo-inositol (1-16:1, 2-16:1) [gm] + 2.81436e-07 prot_P38954 [cytosol] -> inositol phosphomannosylinositol phosphoceramide B' (C26) [Golgi apparatus] + diglyceride (1-16:1, 2-16:1) [gm]
   Genes: IPT1

2440. inositolphosphotransferase (PI (1-16:1, 2-16:1) MIPC-B (C24)) (No1) (r_3381No1)
   mannosylinositol phosphorylceramide B (C24) [Golgi apparatus] + 1-phosphatidyl-1D-myo-inositol (1-16:1, 2-16:1) [gm] + 2.81436e-07 prot_P38954 [cytosol] -> inositol phosphomannosylinositol phosphoceramide B (C24) [Golgi apparatus] + diglyceride (1-16:1, 2-16:1) [gm]
   Genes: IPT1

2441. inositolphosphotransferase (PI (1-16:1, 2-16:1) MIPC-B (C26)) (No1) (r_3389No1)
   mannosylinositol phosphorylceramide B (C26) [Golgi apparatus] + 1-phosphatidyl-1D-myo-inositol (1-16:1, 2-16:1) [gm] + 2.81436e-07 prot_P38954 [cytosol] -> inositol phosphomannosylinositol phosphoceramide B (C26) [Golgi apparatus] + diglyceride (1-16:1, 2-16:1) [gm]
   Genes: IPT1

2442. inositolphosphotransferase (PI (1-16:1, 2-16:1) MIPC-C (C24)) (No1) (r_3397No1)
   mannosylinositol phosphorylceramide C (C24) [Golgi apparatus] + 1-phosphatidyl-1D-myo-inositol (1-16:1, 2-16:1) [gm] + 2.81436e-07 prot_P38954 [cytosol] -> inositol phosphomannosylinositol phosphoceramide C (C24) [Golgi apparatus] + diglyceride (1-16:1, 2-16:1) [gm]
   Genes: IPT1

2443. inositolphosphotransferase (PI (1-16:1, 2-16:1) MIPC-C (C26)) (No1) (r_3405No1)
   mannosylinositol phosphorylceramide C (C26) [Golgi apparatus] + 1-phosphatidyl-1D-myo-inositol (1-16:1, 2-16:1) [gm] + 2.81436e-07 prot_P38954 [cytosol] -> inositol phosphomannosylinositol phosphoceramide C (C26) [Golgi apparatus] + diglyceride (1-16:1, 2-16:1) [gm]
   Genes: IPT1

2444. inositolphosphotransferase (PI (1-16:1, 2-16:1) MIPC-D (C24)) (No1) (r_3413No1)
   mannosylinositol phosphorylceramide D (C24) [Golgi apparatus] + 1-phosphatidyl-1D-myo-inositol (1-16:1, 2-16:1) [gm] + 2.81436e-07 prot_P38954 [cytosol] -> inositol phosphomannosylinositol phosphoceramide D (C24) [Golgi apparatus] + diglyceride (1-16:1, 2-16:1) [gm]
   Genes: IPT1

2445. inositolphosphotransferase (PI (1-16:1, 2-16:1) MIPC-D (C26)) (No1) (r_3421No1)
   mannosylinositol phosphorylceramide D (C26) [Golgi apparatus] + 1-phosphatidyl-1D-myo-inositol (1-16:1, 2-16:1) [gm] + 2.81436e-07 prot_P38954 [cytosol] -> inositol phosphomannosylinositol phosphoceramide D (C26) [Golgi apparatus] + diglyceride (1-16:1, 2-16:1) [gm]
   Genes: IPT1

2446. PI 3-P phosphatase (1-16:1, 2-16:1), ER membrane (No1) (r_3129No1)
   H2O [erm] + 1-phosphatidyl-1D-myo-inositol 3-phosphate (1-16:1, 2-16:1) [erm] + 3.33467e-07 prot_P32368 [cytosol] -> phosphate [erm] + 1-phosphatidyl-1D-myo-inositol (1-16:1, 2-16:1) [erm]
   Genes: SAC1

2447. CDP-diacylglycerol synthase (1-16:1, 2-16:1), ER membrane (reversible) (No1) (r_2433_REVNo1)
   diphosphate [erm] + CDP-diacylglycerol (1-16:1, 2-16:1) [erm] + 3.1141e-05 prot_P38221 [cytosol] -> H+ [erm] + phosphatidate (1-16:1, 2-16:1) [erm] + CTP [erm]
   Genes: CDS1

2448. CDP-diacylglycerol synthase (1-16:0, 2-18:1), ER membrane (No1) (r_2436No1)
   H+ [erm] + phosphatidate (1-16:0, 2-18:1) [erm] + CTP [erm] + 3.1141e-05 prot_P38221 [cytosol] -> diphosphate [erm] + CDP-diacylglycerol (1-16:0, 2-18:1) [erm]
   Genes: CDS1

2449. PS synthase (1-16:0, 2-18:1), ER membrane (No1) (r_2450No1)
   CDP-diacylglycerol (1-16:0, 2-18:1) [erm] + L-serine [erm] + 8.54701e-07 prot_P08456 [cytosol] -> H+ [erm] + CMP [erm] + phosphatidyl-L-serine (1-16:0, 2-18:1) [erm]
   Genes: CHO1

2450. phosphatidyl-L-serine (1-16:0, 2-18:1) [endoplasmic reticulum membrane] SLIME rxn (r_3983)
   phosphatidyl-L-serine (1-16:0, 2-18:1) [erm] -> 0.762018 phosphatidyl-L-serine backbone [erm] + 0.256429 C16:0 chain [cytosol] + 0.282467 C18:1 chain [cytosol]

2451. phosphatidyl-L-serine (1-16:0, 2-18:1) transport, ER membrane-mitochondrial membrane (r_3769)
   phosphatidyl-L-serine (1-16:0, 2-18:1) [erm] -> phosphatidyl-L-serine (1-16:0, 2-18:1) [mitochondrial membrane]

2452. phosphatidyl-L-serine (1-16:0, 2-18:1) transport, ER membrane-mitochondrial membrane (reversible) (r_3769_REV)
   phosphatidyl-L-serine (1-16:0, 2-18:1) [mitochondrial membrane] -> phosphatidyl-L-serine (1-16:0, 2-18:1) [erm]

2453. phosphatidyl-L-serine (1-16:0, 2-18:1) transport, ER membrane-Golgi membrane (r_3817)
   phosphatidyl-L-serine (1-16:0, 2-18:1) [erm] -> phosphatidyl-L-serine (1-16:0, 2-18:1) [gm]

2454. phosphatidyl-L-serine (1-16:0, 2-18:1) transport, ER membrane-Golgi membrane (reversible) (r_3817_REV)
   phosphatidyl-L-serine (1-16:0, 2-18:1) [gm] -> phosphatidyl-L-serine (1-16:0, 2-18:1) [erm]

2455. phosphatidyl-L-serine (1-16:0, 2-18:1) transport, ER membrane-vacuolar membrane (r_3849)
   phosphatidyl-L-serine (1-16:0, 2-18:1) [erm] -> phosphatidyl-L-serine (1-16:0, 2-18:1) [vm]

2456. phosphatidyl-L-serine (1-16:0, 2-18:1) transport, ER membrane-vacuolar membrane (reversible) (r_3849_REV)
   phosphatidyl-L-serine (1-16:0, 2-18:1) [vm] -> phosphatidyl-L-serine (1-16:0, 2-18:1) [erm]

2457. phosphatidyl-L-serine (1-16:0, 2-18:1) transport, ER membrane-cell envelope (r_3897)
   phosphatidyl-L-serine (1-16:0, 2-18:1) [erm] -> phosphatidyl-L-serine (1-16:0, 2-18:1) [ce]

2458. phosphatidyl-L-serine (1-16:0, 2-18:1) transport, ER membrane-cell envelope (reversible) (r_3897_REV)
   phosphatidyl-L-serine (1-16:0, 2-18:1) [ce] -> phosphatidyl-L-serine (1-16:0, 2-18:1) [erm]

2459. PS decarboxylase (1-16:0, 2-18:1), vacuolar membrane (No1) (r_2484No1)
   H+ [vm] + phosphatidyl-L-serine (1-16:0, 2-18:1) [vm] + 0.00520833 prot_P53037 [cytosol] -> carbon dioxide [vm] + phosphatidylethanolamine (1-16:0, 2-18:1) [vm]
   Genes: PSD2

2460. PS decarboxylase (1-16:0, 2-18:1), Golgi membrane (No1) (r_2476No1)
   H+ [gm] + phosphatidyl-L-serine (1-16:0, 2-18:1) [gm] + 0.00520833 prot_P53037 [cytosol] -> carbon dioxide [gm] + phosphatidylethanolamine (1-16:0, 2-18:1) [gm]
   Genes: PSD2

2461. PS decarboxylase (1-16:0, 2-18:1), mitochondrial membrane (No1) (r_2468No1)
   H+ [mitochondrial membrane] + phosphatidyl-L-serine (1-16:0, 2-18:1) [mitochondrial membrane] + 0.00520833 prot_P39006 [cytosol] -> carbon dioxide [mitochondrial membrane] + phosphatidylethanolamine (1-16:0, 2-18:1) [mitochondrial membrane]
   Genes: PSD1

2462. PI synthase (1-16:0, 2-18:1), ER membrane (No1) (r_2458No1)
   CDP-diacylglycerol (1-16:0, 2-18:1) [erm] + myo-inositol [erm] + 0.000612745 prot_P06197 [cytosol] -> H+ [erm] + CMP [erm] + 1-phosphatidyl-1D-myo-inositol (1-16:0, 2-18:1) [erm]
   Genes: PIS1

2463. 1-phosphatidyl-1D-myo-inositol (1-16:0, 2-18:1) transport, ER membrane-Golgi membrane (r_3809)
   1-phosphatidyl-1D-myo-inositol (1-16:0, 2-18:1) [erm] -> 1-phosphatidyl-1D-myo-inositol (1-16:0, 2-18:1) [gm]

2464. 1-phosphatidyl-1D-myo-inositol (1-16:0, 2-18:1) transport, ER membrane-Golgi membrane (reversible) (r_3809_REV)
   1-phosphatidyl-1D-myo-inositol (1-16:0, 2-18:1) [gm] -> 1-phosphatidyl-1D-myo-inositol (1-16:0, 2-18:1) [erm]

2465. 1-phosphatidyl-1D-myo-inositol (1-16:0, 2-18:1) transport, ER membrane-vacuolar membrane (r_3841)
   1-phosphatidyl-1D-myo-inositol (1-16:0, 2-18:1) [erm] -> 1-phosphatidyl-1D-myo-inositol (1-16:0, 2-18:1) [vm]

2466. 1-phosphatidyl-1D-myo-inositol (1-16:0, 2-18:1) transport, ER membrane-vacuolar membrane (reversible) (r_3841_REV)
   1-phosphatidyl-1D-myo-inositol (1-16:0, 2-18:1) [vm] -> 1-phosphatidyl-1D-myo-inositol (1-16:0, 2-18:1) [erm]

2467. 1-phosphatidyl-1D-myo-inositol (1-16:0, 2-18:1) transport, ER membrane-cell envelope (r_3873)
   1-phosphatidyl-1D-myo-inositol (1-16:0, 2-18:1) [erm] -> 1-phosphatidyl-1D-myo-inositol (1-16:0, 2-18:1) [ce]

2468. 1-phosphatidyl-1D-myo-inositol (1-16:0, 2-18:1) transport, ER membrane-cell envelope (reversible) (r_3873_REV)
   1-phosphatidyl-1D-myo-inositol (1-16:0, 2-18:1) [ce] -> 1-phosphatidyl-1D-myo-inositol (1-16:0, 2-18:1) [erm]

2469. 1-phosphatidyl-1D-myo-inositol (1-16:0, 2-18:1) transport, ER membrane-nucleus (r_3933)
   1-phosphatidyl-1D-myo-inositol (1-16:0, 2-18:1) [erm] -> 1-phosphatidyl-1D-myo-inositol (1-16:0, 2-18:1) [nucleus]

2470. 1-phosphatidyl-1D-myo-inositol (1-16:0, 2-18:1) transport, ER membrane-nucleus (reversible) (r_3933_REV)
   1-phosphatidyl-1D-myo-inositol (1-16:0, 2-18:1) [nucleus] -> 1-phosphatidyl-1D-myo-inositol (1-16:0, 2-18:1) [erm]

2471. 1-phosphatidyl-1D-myo-inositol (1-16:0, 2-18:1) transport, cytoplasm-ER membrane (reversible) (r_3566_REV)
   1-phosphatidyl-1D-myo-inositol (1-16:0, 2-18:1) [erm] -> 1-phosphatidyl-1D-myo-inositol (1-16:0, 2-18:1) [cytosol]

2472. 1-phosphatidyl-1D-myo-inositol (1-16:0, 2-18:1) transport, cytoplasm-ER membrane (r_3566)
   1-phosphatidyl-1D-myo-inositol (1-16:0, 2-18:1) [cytosol] -> 1-phosphatidyl-1D-myo-inositol (1-16:0, 2-18:1) [erm]

2473. phosphatidylinositol 4-kinase (1-16:0, 2-18:1), nucleus (No1) (r_2848No1)
   ATP [nucleus] + 1-phosphatidyl-1D-myo-inositol (1-16:0, 2-18:1) [nucleus] + 0.000100281 prot_P39104 [cytosol] -> ADP [nucleus] + H+ [nucleus] + 1-phosphatidyl-1D-myo-inositol 4-phosphate (1-16:0, 2-18:1) [nucleus]
   Genes: PIK1